PS_utrecht_gapfilled_RCH2-itaconate (NJPBioInfoProjects/bf768_final_project_psimiae_database): Sulfur metabolism
Organism: an organism or community that the file does not name
3 reactions and 3 genes.
The model file names no subsystems; reactions are grouped by the subsystem or pathway that their identifiers have in BiGG, VMH, KEGG or MetaCyc, so a group may be only a fragment of its pathway.

- 3-phosphoadenylylsulfate + trdrd -> Adenosine 3-5-bisphosphate + H+ + Sulfite + trdox in the cytosol. adenosine 3',5'-bisphosphate,sulfite:oxidized-thioredoxin oxidoreductase (3'-phosphoadenosine-5'-phosphosulfate -forming) (EC 1.8.4.8), encoded by PS417_25285 and PS417_12085 and PS417_27375.
- H+ + H2S + NH3 + 2-Oxobutyrate -> H2O + Homocysteine in the cytosol. L-homocysteine hydrogen-sulfide-lyase (deaminating; 2-oxobutanoate-forming) (EC 4.4.1.2), no gene assigned.
- 2 Cytochrome c2+ + Sulfate + 3 H+ -> 2 Cytochrome c3+ + Sulfite + H2O in the cytosol. Sulfite:ferricytochrome-c oxidoreductase (EC 1.8.2.1), no gene assigned.